Shewanella_sp_NWS_MAG_00001_testmultiplegenomes (TheMEMOLab/SalmonMicrobialGenomeAtlas_SMGA): Glycine, serine, alanine, and threonine metabolism
Organism: an organism or community that the file does not name
21 reactions and 25 genes.

- ammonioacetone + H2O + O2 → Hydrogen peroxide + methylglyoxal + Ammonium in the cytosol. Aminoacetone:Oxygen Oxidoreductase (Deaminating) (Flavin-Containing) (EC 1.4.3.21, 1.4.3.4, 1.4.3.6), encoded by Shewanella_sp._NWS_MAG_00001__testmultiplegenomes.RAST.CDS.1759.
- L-aspartate + ATP ⇌ 4-Phospho-L-aspartate + ADP in the cytosol. aspartate kinase (EC 2.7.2.4), encoded by Shewanella_sp._NWS_MAG_00001__testmultiplegenomes.RAST.CDS.2512 or Shewanella_sp._NWS_MAG_00001__testmultiplegenomes.RAST.CDS.1852 or Shewanella_sp._NWS_MAG_00001__testmultiplegenomes.RAST.CDS.2122 or Shewanella_sp._NWS_MAG_00001__testmultiplegenomes.RAST.CDS.289.
- L-Aspartate 4-semialdehyde + NADP+ + phosphate ⇌ 4-Phospho-L-aspartate + H+ + NADPH in the cytosol. aspartate-semialdehyde dehydrogenase (EC 1.2.1.11), encoded by Shewanella_sp._NWS_MAG_00001__testmultiplegenomes.RAST.CDS.2613.
- Choline + NAD+ → betaine aldehyde + H+ + NADH in the cytosol. choline dehydrogenase (EC 1.1.1, 1.1.1.1), encoded by Shewanella_sp._NWS_MAG_00001__testmultiplegenomes.RAST.CDS.2897 or Shewanella_sp._NWS_MAG_00001__testmultiplegenomes.RAST.CDS.1036 or Shewanella_sp._NWS_MAG_00001__testmultiplegenomes.RAST.CDS.2827 or Shewanella_sp._NWS_MAG_00001__testmultiplegenomes.RAST.CDS.3352.
- L-homoserine + NAD+ ⇌ L-Aspartate 4-semialdehyde + H+ + NADH in the cytosol. homoserine dehydrogenase (NADH), encoded by Shewanella_sp._NWS_MAG_00001__testmultiplegenomes.RAST.CDS.289 or Shewanella_sp._NWS_MAG_00001__testmultiplegenomes.RAST.CDS.1852.
- L-homoserine + NADP+ ⇌ L-Aspartate 4-semialdehyde + H+ + NADPH in the cytosol. homoserine dehydrogenase (NADPH) (EC 1.1.1.3), encoded by Shewanella_sp._NWS_MAG_00001__testmultiplegenomes.RAST.CDS.1852 or Shewanella_sp._NWS_MAG_00001__testmultiplegenomes.RAST.CDS.289.
- ATP + L-homoserine → ADP + H+ + O-phosphonato-L-homoserine(2-) in the cytosol. homoserine kinase (EC 2.7.1.39), encoded by Shewanella_sp._NWS_MAG_00001__testmultiplegenomes.RAST.CDS.1853.
- H2O + O-phosphonato-L-homoserine(2-) → phosphate + L-threonine in the cytosol. Threonine Synthase (EC 4.2.3.1), encoded by Shewanella_sp._NWS_MAG_00001__testmultiplegenomes.RAST.CDS.1854.
- L-threonine ⇌ Acetaldehyde + Glycine in the cytosol. Threonine Aldolase, encoded by Shewanella_sp._NWS_MAG_00001__testmultiplegenomes.RAST.CDS.978.
- Glycine + H+ + Succinyl-CoA → 5-Amino-4-oxopentanoate + CO2 + CoA in the cytosol. 5-aminolevulinate synthase, no gene assigned.
- Glycine + H+ + Lipoylprotein → S-Aminomethyldihydrolipoylprotein + CO2 in the cytosol. glycine-cleavage complex (EC 1.4.4.2), encoded by Shewanella_sp._NWS_MAG_00001__testmultiplegenomes.RAST.CDS.2152.
- S-Aminomethyldihydrolipoylprotein + 5,6,7,8-Tetrahydrofolate → Dihydrolipolprotein + 5,10-Methylenetetrahydrofolate + Ammonium in the cytosol. glycine cleavage complex (EC 2.1.2.10), encoded by Shewanella_sp._NWS_MAG_00001__testmultiplegenomes.RAST.CDS.2151 and Shewanella_sp._NWS_MAG_00001__testmultiplegenomes.RAST.CDS.2150.
- Dihydrolipolprotein + NAD+ → H+ + Lipoylprotein + NADH in the cytosol. glycine-cleavage complex (EC 1.8.1.4), encoded by Shewanella_sp._NWS_MAG_00001__testmultiplegenomes.RAST.CDS.2886 or Shewanella_sp._NWS_MAG_00001__testmultiplegenomes.RAST.CDS.1313.
- L-serine + 5,6,7,8-Tetrahydrofolate ⇌ Glycine + H2O + 5,10-Methylenetetrahydrofolate in the cytosol. Glycine Hydroxymethyltransferase, Reversible (EC 2.1.2.1), encoded by Shewanella_sp._NWS_MAG_00001__testmultiplegenomes.RAST.CDS.3263.
- Acetyl-CoA + Glycine ⇌ L-2-amino-3-oxobutanoic acid + CoA in the cytosol. glycine C-acetyltransferase (EC 2.3.1.29, 2.3.1.37), encoded by Shewanella_sp._NWS_MAG_00001__testmultiplegenomes.RAST.CDS.2243.
- NAD+ + L-threonine → L-2-amino-3-oxobutanoic acid + H+ + NADH in the cytosol. L-threonine dehydrogenase (EC 1.1.1.103), encoded by Shewanella_sp._NWS_MAG_00001__testmultiplegenomes.RAST.CDS.2242.
- L-threonine → 2-Oxobutanoate + Ammonium in the cytosol. L-Threonine Deaminase (EC 4.3.1.19), encoded by Shewanella_sp._NWS_MAG_00001__testmultiplegenomes.RAST.CDS.2016.
- 3-Phospho-D-glycerate + NAD+ ⇌ 3-phosphonatooxypyruvate(3-) + H+ + NADH in the cytosol. 3-Phospho-D-glycerateNAD+ 2-oxidoreductase, encoded by Shewanella_sp._NWS_MAG_00001__testmultiplegenomes.RAST.CDS.3398.
- 3-phosphonatooxypyruvate(3-) + L-glutamate → 2-Oxoglutarate + O-Phospho-L-serine in the cytosol. Phosphoserine Transaminase (EC 2.6.1.52), encoded by Shewanella_sp._NWS_MAG_00001__testmultiplegenomes.RAST.CDS.2976.
- H2O + O-Phospho-L-serine → phosphate + L-serine in the cytosol. Phosphoserine Phosphatase (L-Serine) (EC 3.1.3.3), encoded by Shewanella_sp._NWS_MAG_00001__testmultiplegenomes.RAST.CDS.1778.
- L-Allo-threonine → Acetaldehyde + Glycine in the cytosol. L-allo-Threonine Aldolase, encoded by Shewanella_sp._NWS_MAG_00001__testmultiplegenomes.RAST.CDS.978.

Genes: Shewanella_sp._NWS_MAG_00001__testmultiplegenomes.RAST.CDS.1759, Shewanella_sp._NWS_MAG_00001__testmultiplegenomes.RAST.CDS.2613, Shewanella_sp._NWS_MAG_00001__testmultiplegenomes.RAST.CDS.2512, Shewanella_sp._NWS_MAG_00001__testmultiplegenomes.RAST.CDS.1852, Shewanella_sp._NWS_MAG_00001__testmultiplegenomes.RAST.CDS.2122, Shewanella_sp._NWS_MAG_00001__testmultiplegenomes.RAST.CDS.289, Shewanella_sp._NWS_MAG_00001__testmultiplegenomes.RAST.CDS.2897, Shewanella_sp._NWS_MAG_00001__testmultiplegenomes.RAST.CDS.1036, Shewanella_sp._NWS_MAG_00001__testmultiplegenomes.RAST.CDS.2827, Shewanella_sp._NWS_MAG_00001__testmultiplegenomes.RAST.CDS.3352, Shewanella_sp._NWS_MAG_00001__testmultiplegenomes.RAST.CDS.2152, Shewanella_sp._NWS_MAG_00001__testmultiplegenomes.RAST.CDS.2151, Shewanella_sp._NWS_MAG_00001__testmultiplegenomes.RAST.CDS.2150, Shewanella_sp._NWS_MAG_00001__testmultiplegenomes.RAST.CDS.2886, Shewanella_sp._NWS_MAG_00001__testmultiplegenomes.RAST.CDS.1313, Shewanella_sp._NWS_MAG_00001__testmultiplegenomes.RAST.CDS.3263, Shewanella_sp._NWS_MAG_00001__testmultiplegenomes.RAST.CDS.2243, Shewanella_sp._NWS_MAG_00001__testmultiplegenomes.RAST.CDS.1853, Shewanella_sp._NWS_MAG_00001__testmultiplegenomes.RAST.CDS.3398, Shewanella_sp._NWS_MAG_00001__testmultiplegenomes.RAST.CDS.2976, Shewanella_sp._NWS_MAG_00001__testmultiplegenomes.RAST.CDS.1778, Shewanella_sp._NWS_MAG_00001__testmultiplegenomes.RAST.CDS.978, Shewanella_sp._NWS_MAG_00001__testmultiplegenomes.RAST.CDS.2242, Shewanella_sp._NWS_MAG_00001__testmultiplegenomes.RAST.CDS.2016, Shewanella_sp._NWS_MAG_00001__testmultiplegenomes.RAST.CDS.1854